Membrane Lipid Metabolism in Escherichia coli (genome 562.5740)
Subsystem of BiGGr 562_5740, a genome-scale metabolic model of Escherichia coli (genome 562.5740). It holds 29 reactions and 10 genes.
The model file names no subsystems; reactions are grouped by the subsystem or pathway that their identifiers have in BiGG, VMH, KEGG or MetaCyc, so a group may be only a fragment of its pathway.

- oleoyl-CoA(4-) ⇌ trans-2-octadecenoyl-CoA(4-) in the cytosol. 3-cis-2-trans-enoyl-CoA isomerase (EC 5.3.3.8), encoded by GFGKDHDB_04363.
- (3S)-3-hydroxyoctadecanoyl-CoA(4-) ⇌ H2O + trans-2-octadecenoyl-CoA(4-) in the cytosol. 3-hydroxyacyl-CoA dehydratase (3-hydroxyoctadecanoyl-CoA) (EC 4.2.1.134, 4.2.1.17), encoded by GFGKDHDB_02605 or GFGKDHDB_04363.
- (9Z)-myristoleoyl-CoA(4-) ⇌ trans-tetradec-2-enoyl-CoA(4-) in the cytosol. 3-cis-2-trans-enoyl-CoA isomerase (EC 5.3.3.8), encoded by GFGKDHDB_04363.
- (S)-3-hydroxytetradecanoyl-CoA(4-) ⇌ H2O + trans-tetradec-2-enoyl-CoA(4-) in the cytosol. 3-hydroxyacyl-CoA dehydratase (3-hydroxytetradecanoyl-CoA) (EC 4.2.1.17, 4.2.1.74), encoded by GFGKDHDB_02605 or GFGKDHDB_04363.
- palmitoleoyl-CoA(4-) ⇌ (E)-hexadec-2-enoyl-CoA(4-) in the cytosol. 3-cis-2-trans-enoyl-CoA isomerase (EC 5.3.3.8), encoded by GFGKDHDB_04363.
- (S)-3-hydroxypalmitoyl-CoA(4-) ⇌ H2O + (E)-hexadec-2-enoyl-CoA(4-) in the cytosol. 3-hydroxyacyl-CoA dehydratase (3-hydroxyhexadecanoyl-CoA) (EC 4.2.1.17, 4.2.1.74), encoded by GFGKDHDB_02605 or GFGKDHDB_04363.
- (S)-3-hydroxydecanoyl-CoA(4-) ⇌ trans-dec-2-enoyl-CoA(4-) + H2O in the cytosol. 3-hydroxyacyl-CoA dehydratase (3-hydroxydecanoyl-CoA) (EC 4.2.1.17, 4.2.1.74), encoded by GFGKDHDB_02605 or GFGKDHDB_04363.
- acetyl-CoA(4-) + ATP(4-) + hydrogencarbonate → ADP(3-) + hydron + malonyl-CoA(5-) + phosphate in the cytosol. acetyl-CoA carboxylase (EC 6.4.1.2), encoded by GFGKDHDB_02578 and GFGKDHDB_03686 and GFGKDHDB_03687 and GFGKDHDB_00185.
- 3-oxotetradecanoyl-CoA(4-) + hydron + NADH(2-) ⇌ (S)-3-hydroxytetradecanoyl-CoA(4-) + NAD(1-) in the cytosol. 3-hydroxyacyl-CoA dehydrogenase (3-oxotetradecanoyl-CoA) (EC 1.1.1.211, 1.1.1.35), encoded by GFGKDHDB_04363 or GFGKDHDB_02605.
- 3-oxodecanoyl-CoA(4-) + hydron + NADH(2-) ⇌ (S)-3-hydroxydecanoyl-CoA(4-) + NAD(1-) in the cytosol. 3-hydroxyacyl-CoA dehydrogenase (3-oxodecanoyl-CoA) (EC 1.1.1.211, 1.1.1.35), encoded by GFGKDHDB_04363 or GFGKDHDB_02605.
- 3-oxolauroyl-CoA(4-) + hydron + NADH(2-) ⇌ (S)-3-hydroxylauroyl-CoA(4-) + NAD(1-) in the cytosol. 3-hydroxyacyl-CoA dehydrogenase (3-oxododecanoyl-CoA) (EC 1.1.1.211, 1.1.1.35), encoded by GFGKDHDB_04363 or GFGKDHDB_02605.
- (S)-3-hydroxylauroyl-CoA(4-) ⇌ trans-dodec-2-enoyl-CoA(4-) + H2O in the cytosol. 3-hydroxyacyl-CoA dehydratase (3-hydroxydodecanoyl-CoA) (EC 4.2.1.17, 4.2.1.74), encoded by GFGKDHDB_02605 or GFGKDHDB_04363.
- 3-oxopalmitoyl-CoA(4-) + hydron + NADH(2-) ⇌ (S)-3-hydroxypalmitoyl-CoA(4-) + NAD(1-) in the cytosol. 3-hydroxyacyl-CoA dehydrogenase (3-oxohexadecanoyl-CoA) (EC 1.1.1.211, 1.1.1.35), encoded by GFGKDHDB_02605 or GFGKDHDB_04363.
- acetoacetyl-CoA(4-) + hydron + NADH(2-) ⇌ (S)-3-hydroxybutanoyl-CoA(4-) + NAD(1-) in the cytosol. 3-hydroxyacyl-CoA dehydrogenase (acetoacetyl-CoA) (EC 1.1.1.35), encoded by GFGKDHDB_04363 or GFGKDHDB_02605.
- (S)-3-hydroxybutanoyl-CoA(4-) ⇌ crotonoyl-CoA(4-) + H2O in the cytosol. 3-hydroxyacyl-CoA dehydratase (3-hydroxybutanoyl-CoA) (EC 4.2.1.150, 4.2.1.17, 4.2.1.55), encoded by GFGKDHDB_02605 or GFGKDHDB_04363.
- 3-oxohexanoyl-CoA(4-) + hydron + NADH(2-) ⇌ (S)-3-hydroxyhexanoyl-CoA(4-) + NAD(1-) in the cytosol. 3-hydroxyacyl-CoA dehydrogenase (3-oxohexanoyl-CoA) (EC 1.1.1.211, 1.1.1.35), encoded by GFGKDHDB_04363 or GFGKDHDB_02605.
- (S)-3-hydroxyhexanoyl-CoA(4-) ⇌ H2O + trans-hex-2-enoyl-CoA(4-) in the cytosol. 3-hydroxyacyl-CoA dehydratase (3-hydroxyhexanoyl-CoA) (EC 4.2.1.17, 4.2.1.74), encoded by GFGKDHDB_02605 or GFGKDHDB_04363.
- 3-oxooctanoyl-CoA(4-) + hydron + NADH(2-) ⇌ (S)-3-hydroxyoctanoyl-CoA(4-) + NAD(1-) in the cytosol. 3-hydroxyacyl-CoA dehydrogenase (3-oxooctanoyl-CoA) (EC 1.1.1.211, 1.1.1.35), encoded by GFGKDHDB_04363 or GFGKDHDB_02605.
- (S)-3-hydroxyoctanoyl-CoA(4-) ⇌ H2O + trans-oct-2-enoyl-CoA(4-) in the cytosol. 3-hydroxyacyl-CoA dehydratase (3-hydroxyoctanoyl-CoA) (EC 4.2.1.17, 4.2.1.74), encoded by GFGKDHDB_02605 or GFGKDHDB_04363.
- 3-oxooctadecanoyl-CoA(4-) + hydron + NADH(2-) ⇌ (3S)-3-hydroxyoctadecanoyl-CoA(4-) + NAD(1-) in the cytosol. 3-hydroxyacyl-CoA dehydrogenase (3-oxooctadecanoyl-CoA), peroxisomal (EC 1.1.1.35), encoded by GFGKDHDB_04363 or GFGKDHDB_02605.
- acetyl-CoA(4-) + myristoyl-CoA(4-) ⇌ 3-oxopalmitoyl-CoA(4-) + coenzyme A(4-) in the cytosol. acetyl-CoA C-acyltransferase (tetradecanoyl-CoA) (r), encoded by GFGKDHDB_02606 or GFGKDHDB_04362.
- acetyl-CoA(4-) + butyryl-CoA(4-) ⇌ 3-oxohexanoyl-CoA(4-) + coenzyme A(4-) in the cytosol. acetyl-CoA C-acyltransferase (butanoyl-CoA) (r) (EC 2.3.1.16, 2.3.1.9), encoded by GFGKDHDB_02606 or GFGKDHDB_04362.
- acetyl-CoA(4-) + hexanoyl-CoA(4-) ⇌ 3-oxooctanoyl-CoA(4-) + coenzyme A(4-) in the cytosol. acetyl-CoA C-acyltransferase (hexanoyl-CoA) (r) (EC 2.3.1.9), encoded by GFGKDHDB_02606 or GFGKDHDB_04362.
- acetyl-CoA(4-) + octanoyl-CoA(4-) ⇌ 3-oxodecanoyl-CoA(4-) + coenzyme A(4-) in the cytosol. acetyl-CoA C-acyltransferase (octanoyl-CoA) (r) (EC 2.3.1.16, 2.3.1.9), encoded by GFGKDHDB_02606 or GFGKDHDB_04362.
- acetyl-CoA(4-) + decanoyl-CoA(4-) ⇌ 3-oxolauroyl-CoA(4-) + coenzyme A(4-) in the cytosol. acetyl-CoA C-acyltransferase (decanoyl-CoA) (r) (EC 2.3.1.9), encoded by GFGKDHDB_04362 or GFGKDHDB_02606.
- acetyl-CoA(4-) + lauroyl-CoA(4-) ⇌ 3-oxotetradecanoyl-CoA(4-) + coenzyme A(4-) in the cytosol. acetyl-CoA C-acyltransferase (dodecanoyl-CoA) (r), encoded by GFGKDHDB_02606 or GFGKDHDB_04362.
- 2 acetyl-CoA(4-) ⇌ acetoacetyl-CoA(4-) + coenzyme A(4-) in the cytosol. acetyl-CoA C-acetyltransferase (EC 2.3.1.9), encoded by GFGKDHDB_02485 or GFGKDHDB_02606 or GFGKDHDB_04362.
- 3-oxooctadecanoyl-CoA(4-) + coenzyme A(4-) ⇌ acetyl-CoA(4-) + palmitoyl-CoA(4-) in the cytosol. acetyl-CoA acyltransferase (hexadecanoyl-CoA), (r), encoded by GFGKDHDB_02606 or GFGKDHDB_04362.
- acetyl-CoA(4-) + oxalate(2-) ⇌ acetate + oxalyl-CoA(5-) in the cytosol. acetyl-CoA:oxalate CoA-transferase, encoded by GFGKDHDB_02620.